Folate biosynthesis in Pimelobacter simplex
Subsystem of KBase model GCF_000785495.1, a genome-scale metabolic model of Pimelobacter simplex. It holds 13 reactions and 10 genes.
The model file names no subsystems; reactions are grouped by the subsystem or pathway that their identifiers have in BiGG, VMH, KEGG or MetaCyc, so a group may be only a fragment of its pathway.

reaction | equation | compartment | EC | gene rule | PMID
rxn01257_c0: chorismate:L-glutamine aminotransferase | L-Glutamine + Chorismate <-> L-Glutamate + ADC | cytosol | 2.6.1.85 | (KR76_RS01375 and KR76_RS01370) or KR76_RS01370 or KR76_RS01375 | -
rxn01603_c0: 7,8-dihydropteroate:L-glutamate ligase (ADP-forming) | ATP + L-Glutamate + Dihydropteroate -> ADP + Phosphate + H+ + Dihydrofolate | cytosol | 6.3.2.12, 6.3.2.17 | folC | -
rxn00689_c0: Tetrahydrofolate:L-glutamate gamma-ligase (ADP-forming) | ATP + L-Glutamate + Tetrahydrofolate -> ADP + Phosphate + H+ + THF-L-glutamate | cytosol | 6.3.2.17 | folC | -
rxn03841_c0: 4-amino-4-deoxychorismate pyruvate-lyase | ADC -> Pyruvate + H+ + ABEE | cytosol | 4.1.3.38 | KR76_RS14975 | -
rxn02201_c0: 2-amino-4-hydroxy-6-hydroxymethyl-7,8-dihydropteridine-diphosphate:4-aminobenzoate 2-amino-4-hydroxydihydropteridine-6-methenyltransferase | ABEE + 2-Amino-4-hydroxy-6-hydroxymethyl-7-8-dihydropteridinediphosphate -> PPi + H+ + Dihydropteroate | cytosol | 2.5.1.15 | folP | -
rxn02200_c0: 2-amino-4-hydroxy-6-hydroxymethyl-7,8-dihydropteridine:4-aminobenzoate 2-amino-4-hydroxydihydropteridine-6-methenyltransferase | ABEE + 6-hydroxymethyl dihydropterin <-> H2O + Dihydropteroate | cytosol | 2.5.1.15 | folP | -
rxn00302_c0: GTP 8,9-hydrolase | H2O + GTP -> Formamidopyrimidine nucleoside triphosphate | cytosol | 3.5.4.16 | folE | -
rxn03419_c0: formamidopyrimidine nucleoside triphosphate amidohydrolase | H2O + Formamidopyrimidine nucleoside triphosphate <-> Formate + H+ + 2,5-Diaminopyrimidine nucleoside triphosphate | cytosol | 3.5.4.16 | folE | -
rxn03421_c0: 2,5-Diaminopyrimidine nucleoside triphosphate mutase | 2,5-Diaminopyrimidine nucleoside triphosphate <-> 2,5-Diamino-6-(5'-triphosphoryl-3',4'-trihydroxy-2'-oxopentyl)- amino-4-oxopyrimidine | cytosol | 3.5.4.16 | folE | -
rxn03174_c0: 2-Amino-4-hydroxy-6-(erythro-1,2,3-trihydroxypropyl) dihydropteridine triphosphate hydrolase | 2,5-Diamino-6-(5'-triphosphoryl-3',4'-trihydroxy-2'-oxopentyl)- amino-4-oxopyrimidine -> H2O + 7,8-Dihydroneopterin 3'-triphosphate | cytosol | 3.5.4.16 | folE | -
rxn03167_c0: 2-Amino-4-hydroxy-6-(erythro-1,2,3-trihydroxypropyl) dihydropteridine triphosphate phosphohydrolase (alkaline optimum) | 3 H2O + 7,8-Dihydroneopterin 3'-triphosphate -> 3 Phosphate + 3 H+ + Dihydroneopterin | cytosol | 3.1.3.1 | KR76_RS23415 and KR76_RS27975 | -
rxn02504_c0: 2-amino-4-hydroxy-6-(D-erythro-1,2,3-trihydroxypropyl)-7,8-dihydropteridine glycolaldehyde-lyase | Dihydroneopterin <-> Glycolaldehyde + 6-hydroxymethyl dihydropterin | cytosol | 4.1.2.25 | folB | -
rxn02503_c0: ATP:2-amino-4-hydroxy-6-hydroxymethyl-7,8-dihydropteridine 6'-pyrophosphotransferase | ATP + 6-hydroxymethyl dihydropterin <-> AMP + H+ + 2-Amino-4-hydroxy-6-hydroxymethyl-7-8-dihydropteridinediphosphate | cytosol | 2.7.6.3 | folK | -

Genes: folP, folB, folE, folK, KR76_RS23415, KR76_RS27975, KR76_RS14975, KR76_RS01375, KR76_RS01370, folC